AGORA 1.03 Prevotella timonensis 4401737 = DSM 22865 = JCM 15640: Nucleotide interconversion
Organism: Prevotella timonensis 4401737 = DSM 22865 = JCM 15640
60 reactions and 26 genes.

1. 2,3-Cyclic UMP 3-nucleotidohydrolase
   2,3-cyclic UMP(1-) + Water -> 3-UMP(2-) + proton  (cytosol)
   Genes: g.207241.CDS.394

2. 2,3-Cyclic CMP 3-nucleotidohydrolase
   2,3-Cyclic CMP + Water -> 3-cmp + proton  (cytosol)
   Genes: g.207241.CDS.394

3. 2,3-Cyclic AMP 3-nucleotidohydrolase
   2,3-Cyclic AMP + Water -> 3-AMP(2-) + proton  (cytosol)
   Genes: g.207241.CDS.394

4. 2,3-Cyclic GMP 3-nucleotidohydrolase
   2,3-Cyclic GMP + Water -> 3-GMP + proton  (cytosol)
   Genes: g.207241.CDS.394

5. deoxycytidine kinase
   ATP + Deoxycytidine <-> ADP + dCMP + proton  (cytosol)

6. Cytidylate Kinase (dCMP), EC 2.7.4.13, 2.7.4.14, 2.7.4.25
   ATP + dCMP <-> ADP + dCDP  (cytosol)
   Genes: g.207241.CDS.2446 or g.207241.CDS.2479

7. Nucleoside-Diphosphate Kinase (ATP:dCDP), EC 2.7.4.6
   ATP + dCDP <-> ADP + dCTP  (cytosol)

8. Adenylate Kinase, EC 2.7.4.3
   AMP + ATP <-> 2 ADP  (cytosol)
   Genes: g.207241.CDS.762

9. Adenylate Cyclase, EC 4.6.1.1
   ATP -> 3,5-cyclic AMP(1-) + Diphosphate  (cytosol)
   Genes: g.207241.CDS.1538 or g.207241.CDS.1538

10. ADPribose Diphosphatase, EC 3.6.1.13
   ADPribose + Water -> AMP + 2 proton + alpha-D-Ribose 5-phosphate  (cytosol)
   Genes: g.207241.CDS.1795

11. Adenylosuccinate Synthase, EC 6.3.4.4
   L-aspartate(1-) + GTP + IMP -> N6-(1,2-Dicarboxyethyl)-AMP + GDP + 2 proton + hydrogenphosphate  (cytosol)
   Genes: g.207241.CDS.895

12. 3, 5-Bisphosphate Nucleotidase, EC 3.1.3.7, 3.1.3.97
   Water + adenosine 3,5-bismonophosphate(4-) -> AMP + hydrogenphosphate  (cytosol)
   Genes: unknown gene

13. ATPcytidine 5-Phosphotransferase, EC 2.7.1.213, 2.7.1.48
   ATP + Cytidine -> ADP + CMP + proton  (cytosol)
   Genes: g.207241.CDS.1073 or g.207241.CDS.899

14. cytidine kinase (GTP), EC 2.7.1.213, 2.7.1.48
   Cytidine + GTP -> CMP + GDP + proton  (cytosol)
   Genes: g.207241.CDS.1073 or g.207241.CDS.899

15. Cytidylate Kinase (CMP), EC 2.7.4.14, 2.7.4.25
   ATP + CMP <-> ADP + CDP  (cytosol)
   Genes: g.207241.CDS.2446 or g.207241.CDS.2479

16. Nucleoside-Diphosphate Kinase (ATP:CDP), EC 2.7.4.6
   ATP + CDP <-> ADP + CTP  (cytosol)

17. ribonucleoside-triphosphate reductase (CTP), EC 1.17.4.2
   CTP + Reduced thioredoxin -> dCTP + Water + Oxidized thioredoxin  (cytosol)
   Genes: g.207241.CDS.561

18. Ribonucleoside-Diphosphate Reductase (CDP), EC 1.17.4.1
   CDP + Reduced thioredoxin -> dCDP + Water + Oxidized thioredoxin  (cytosol)
   Genes: g.207241.CDS.1471 or g.207241.CDS.1089

19. Deoxyuridine Kinase (ATP:Deoxyuridine), EC 2.7.1.145, 2.7.1.21
   ATP + Deoxyuridine -> ADP + dUMP + proton  (cytosol)
   Genes: g.207241.CDS.659

20. Thymidylate Synthase, EC 2.1.1.45
   dUMP + 5,10-Methylenetetrahydrofolate -> 7,8-Dihydrofolate + dTMP  (cytosol)
   Genes: g.207241.CDS.1147

21. DTMP Kinase, EC 2.7.4.12, 2.7.4.13, 2.7.4.9
   ATP + dTMP -> ADP + dTDP  (cytosol)
   Genes: unknown gene

22. Nucleoside-Diphosphate Kinase (ATP:dTDP), EC 2.7.4.6
   ATP + dTDP <-> ADP + dTTP  (cytosol)

23. Nucleoside triphosphate pyrophosphorylase (dttp), EC 3.6.1.19, 3.6.1.9
   dTTP + Water -> dTMP + proton + Diphosphate  (cytosol)

24. ATP:dUMP Phosphotransferase
   ATP + dUMP <-> ADP + dUDP  (cytosol)
   Genes: g.207241.CDS.611 or g.207241.CDS.1329

25. Nucleoside-Diphosphate Kinase (ATP:dUDP), EC 2.7.4.6
   ATP + dUDP <-> ADP + dUTP  (cytosol)

26. Deoxyuridine Phosphorylase, EC 2.4.2.1, 2.4.2.2, 2.4.2.3
   Deoxyuridine + hydrogenphosphate <-> 2-Deoxy-D-ribose 1-phosphate + uracil  (cytosol)
   Genes: g.207241.CDS.198 or g.207241.CDS.564

27. IMP Dehydrogenase, EC 1.1.1.205
   Water + IMP + Nicotinamide adenine dinucleotide -> proton + Nicotinamide adenine dinucleotide - reduced + Xanthosine 5-phosphate  (cytosol)
   Genes: g.207241.CDS.2470

28. GMP Synthase, EC 6.3.5.2
   ATP + L-glutamine + Water + Xanthosine 5-phosphate -> AMP + L-glutamate(1-) + GMP + 2 proton + Diphosphate  (cytosol)
   Genes: g.207241.CDS.2377

29. Guanylate Kinase (GMP:ATP), EC 2.7.4.8
   ATP + GMP <-> ADP + GDP  (cytosol)
   Genes: g.207241.CDS.1329 or g.207241.CDS.1329

30. guanylate kinase (GMPdATP), EC 2.7.4.8
   dATP + GMP <-> dADP + GDP  (cytosol)
   Genes: g.207241.CDS.1329

31. Nucleoside-Diphosphate Kinase (ATP:dADP), EC 2.7.4.6
   ATP + dADP <-> ADP + dATP  (cytosol)

32. ATP:AMP Phosphotransferase Ec:2.7.4.11
   ATP + dAMP(2-) <-> ADP + dADP  (cytosol)
   Genes: g.207241.CDS.762

33. 5-Nucleotidase (GMP), EC 3.1.3.5
   GMP + Water -> Guanosine + hydrogenphosphate  (cytosol)
   Genes: g.207241.CDS.779 or g.207241.CDS.394 or g.207241.CDS.629

34. 5-Nucleotidase (XMP), EC 3.1.3.5
   Water + Xanthosine 5-phosphate -> hydrogenphosphate + xanthosine  (cytosol)
   Genes: g.207241.CDS.779 or g.207241.CDS.629 or g.207241.CDS.394

35. Purine-Nucleoside Phosphorylase (Xanthosine), EC 2.4.2.-, 2.4.2.1
   hydrogenphosphate + xanthosine <-> alpha-D-Ribose 1-phosphate + Xanthine  (cytosol)
   Genes: g.207241.CDS.198 or g.207241.CDS.564

36. Purine-Nucleoside Phosphorylase (Adenosine), EC 2.4.2.1
   Adenosine + hydrogenphosphate <-> Adenine + alpha-D-Ribose 1-phosphate  (cytosol)
   Genes: g.207241.CDS.564 or g.207241.CDS.198

37. Nucleoside-Diphosphate Kinase (ATP:GDP), EC 2.7.4.6
   ATP + GDP <-> ADP + GTP  (cytosol)

38. Nucleoside-Diphosphate Kinase (ATP:UDP), EC 2.7.4.6
   ATP + UDP <-> ADP + UTP  (cytosol)

39. CTP Synthase (NH3), EC 6.3.4.2
   ATP + Ammonium + UTP -> ADP + CTP + 2 proton + hydrogenphosphate  (cytosol)
   Genes: g.207241.CDS.197

40. UTPcytidine 5-phosphotransferase
   Cytidine + UTP -> CMP + proton + UDP  (cytosol)
   Genes: g.207241.CDS.1073 or g.207241.CDS.899

41. ribonucleoside-triphosphate reductase (UTP), EC 1.17.4.2
   Reduced thioredoxin + UTP -> dUTP + Water + Oxidized thioredoxin  (cytosol)
   Genes: g.207241.CDS.561

42. 5-Nucleotidase (dAMP), EC 3.1.3.5, 3.1.3.89
   dAMP(2-) + Water -> 2-deoxyadenosine + hydrogenphosphate  (cytosol)
   Genes: g.207241.CDS.394 or g.207241.CDS.629 or g.207241.CDS.779

43. 5-Nucleotidase (AMP), EC 3.1.3.5
   AMP + Water -> Adenosine + hydrogenphosphate  (cytosol)
   Genes: g.207241.CDS.394 or g.207241.CDS.629 or g.207241.CDS.779

44. Adenosine Kinase, EC 2.7.1.20, 2.7.1.74
   Adenosine + ATP -> ADP + AMP + proton  (cytosol)
   Genes: g.207241.CDS.925

45. guanosine-3,5-bis(diphosphate) 3-diphosphatase, EC 3.1.7.2
   Water + Guanosine 3,5-bis(diphosphate) -> GDP + Diphosphate  (cytosol)
   Genes: g.207241.CDS.2130

46. Ribonucleoside-Diphosphate Reductase (ADP), EC 1.17.4.1
   ADP + Reduced thioredoxin -> dADP + Water + Oxidized thioredoxin  (cytosol)
   Genes: g.207241.CDS.1471 or g.207241.CDS.1089

47. Ribonucleoside-Diphosphate Reductase (GDP), EC 1.17.4.1
   GDP + Reduced thioredoxin -> dGDP + Water + Oxidized thioredoxin  (cytosol)
   Genes: g.207241.CDS.1471 or g.207241.CDS.1089

48. Deoxyguanylate Kinase (dGMP:ATP), EC 2.7.4.12, 2.7.4.13, 2.7.4.8
   ATP + dGMP <-> ADP + dGDP  (cytosol)
   Genes: g.207241.CDS.1329 or g.207241.CDS.1329

49. Nucleoside-Diphosphate Kinase (ATP:dGDP), EC 2.7.4.6
   ATP + dGDP <-> ADP + dGTP  (cytosol)

50. Nucleoside triphosphate tripolyhydrolase, EC 3.1.5.1
   dGTP + Water -> Deoxyguanosine + triphosphate(5-)  (cytosol)
   Genes: g.207241.CDS.1144

51. ATP:Deoxyguanosine 5-Phosphotransferase
   ATP + Deoxyguanosine -> ADP + dGMP + proton  (cytosol)

52. 5-Nucleotidase (dGMP), EC 3.1.3.5, 3.1.3.89
   dGMP + Water -> Deoxyguanosine + hydrogenphosphate  (cytosol)
   Genes: g.207241.CDS.779 or g.207241.CDS.629 or g.207241.CDS.394

53. adenylate kinase (Inorganic triphosphate), EC 2.7.4.3
   AMP + triphosphate(5-) <-> ADP + Diphosphate  (cytosol)
   Genes: g.207241.CDS.762

54. Ribonucleoside-Diphosphate Reductase (UDP), EC 1.17.4.1
   Reduced thioredoxin + UDP -> dUDP + Water + Oxidized thioredoxin  (cytosol)
   Genes: g.207241.CDS.1471 or g.207241.CDS.1089

55. ribonucleoside-triphosphate reductase (ATP), EC 1.17.4.2
   ATP + Reduced thioredoxin -> dATP + Water + Oxidized thioredoxin  (cytosol)
   Genes: g.207241.CDS.561

56. ribonucleoside-triphosphate reductase (GTP), EC 1.17.4.2
   GTP + Reduced thioredoxin -> dGTP + Water + Oxidized thioredoxin  (cytosol)
   Genes: g.207241.CDS.561

57. Thymidine Kinase (ATP:Thymidine), EC 2.7.1.145, 2.7.1.21
   ATP + Thymidine -> ADP + dTMP + proton  (cytosol)
   Genes: g.207241.CDS.659

58. UMP Kinase, EC 2.7.4.14, 2.7.4.22, 2.7.4.4
   ATP + UMP <-> ADP + UDP  (cytosol)
   Genes: g.207241.CDS.611 or g.207241.CDS.762 or g.207241.CDS.1329

59. ITPcytidine 5-phosphotransferase
   Cytidine + ITP(3-) -> CMP + proton + IDP(3-)  (cytosol)
   Genes: g.207241.CDS.2479 or g.207241.CDS.2446

60. Nucleoside-Diphosphate Kinase (ATP:IDP), EC 2.7.4.6
   ATP + IDP(3-) <-> ADP + ITP(3-)  (cytosol)